Pathway: Ether lipid metabolism - Campylobacter jejuni subsp. jejuni IA3902
KEGG pathway cji00565
Organism: Campylobacter jejuni subsp. jejuni IA3902 (Prokaryotes > Bacteria > Campylobacterota > Campylobacter)
Genes are placed on KEGG's reference pathway by orthology. The organism may not use every step.
Class: Metabolism > Lipid metabolism

[Reactions]
O-1-Alk-1-enyl-2-acyl-sn-glycero-3-phosphoethanolamine => 1-(1-Alkenyl)-sn-glycero-3-phosphoethanolamine. O-1-Alk-1-enyl-2-acyl-sn-glycero-3-phosphoethanolamine + H2O <=> 1-(1-Alkenyl)-sn-glycero-3-phosphoethanolamine + Carboxylate (R07379, EC 3.1.1.4). Catalysed by phospholipase A1/A2: pldA (CJSA_1286).
1-Radyl-2-acyl-sn-glycero-3-phosphocholine => 1-Organyl-2-lyso-sn-glycero-3-phosphocholine. 1-Radyl-2-acyl-sn-glycero-3-phosphocholine + H2O <=> 1-Organyl-2-lyso-sn-glycero-3-phosphocholine + Carboxylate (R07387, EC 3.1.1.4). Catalysed by phospholipase A1/A2: pldA.
